One subsystem of Path2Models BMID000000140939, a genome-scale metabolic model of Lactobacillus johnsonii (strain CNCM I-12250 / La1 / NCC 533): 2 reactions and 1 gene.
The model assigns no subsystems; reactions are grouped by the KEGG pathway of their KEGG reaction, so a group may be only a fragment of its pathway. Arrows are two-way because the pipeline did not curate directions.

1. R07763, EC 1.1.1.100
   H(+) + 3-Oxostearoyl-[acp] + NADPH <-> 3-Hydroxyoctadecanoyl-[acp] + NADP(+)  (intracellular)
   Genes: LJ0836

2. R07759, EC 1.1.1.-, 1.1.1.211, 1.1.1.330
   H(+) + 3-oxooctadecanoyl-CoA(4-) + NADPH <-> 3-hydroxyoctadecanoyl-CoA(4-) + NADP(+)  (intracellular)
   Genes: LJ0836

Subsystem: Biosynthesis of unsaturated fatty acids